Pathway: Ribosome - Lactobacillus delbrueckii subsp. bulgaricus 2038
KEGG pathway ldl03010
Organism: Lactobacillus delbrueckii subsp. bulgaricus 2038 (Prokaryotes > Bacteria > Bacilli > Lactobacillus)
Derived from the reference map by orthology, which does not show that the pathway is active here.
Class: Genetic Information Processing > Translation

[Genes]
* 16S_rRNA-1: 16S ribosomal RNA [K01977]
* 16S_rRNA-2: 16S ribosomal RNA [K01977]
* 16S_rRNA-3: 16S ribosomal RNA [K01977]
* 16S_rRNA-4: 16S ribosomal RNA [K01977]
* 16S_rRNA-5: 16S ribosomal RNA [K01977]
* 16S_rRNA-6: 16S ribosomal RNA [K01977]
* 16S_rRNA-7: 16S ribosomal RNA [K01977]
* 16S_rRNA-8: 16S ribosomal RNA [K01977]
* 16S_rRNA-9: 16S ribosomal RNA [K01977]
* 23S_rRNA-1: 23S ribosomal RNA [K01980]
* 23S_rRNA-2: 23S ribosomal RNA [K01980]
* 23S_rRNA-3: 23S ribosomal RNA [K01980]
* 23S_rRNA-4: 23S ribosomal RNA [K01980]
* 23S_rRNA-5: 23S ribosomal RNA [K01980]
* 23S_rRNA-6: 23S ribosomal RNA [K01980]
* 23S_rRNA-7: 23S ribosomal RNA [K01980]
* 23S_rRNA-8: 23S ribosomal RNA [K01980]
* 23S_rRNA-9: 23S ribosomal RNA [K01980]
* 5S_rRNA-1: 5S ribosomal RNA [K01985]
* 5S_rRNA-2: 5S ribosomal RNA [K01985]
* 5S_rRNA-3: 5S ribosomal RNA [K01985]
* 5S_rRNA-4: 5S ribosomal RNA [K01985]
* 5S_rRNA-5: 5S ribosomal RNA [K01985]
* 5S_rRNA-6: 5S ribosomal RNA [K01985]
* 5S_rRNA-7: 5S ribosomal RNA [K01985]
* 5S_rRNA-8: 5S ribosomal RNA [K01985]
* 5S_rRNA-9: 5S ribosomal RNA [K01985]
* LBU_0729: 30S Ribosomal protein S1 [K02945]
* LBU_1154: 30S ribosomal protein S2 [K02967]
* LBU_0326: 30S ribosomal protein S3 [K02982]
* LBU_0615: 30s ribosomal protein S4 [K02986]
* LBU_0337: 30S ribosomal protein S5 [K02988]
* LBU_0007: 30S ribosomal protein S6 [K02990]
* LBU_0317: 30s ribosomal protein S7 [K02992]
* LBU_0334: 30S ribosomal protein S8 [K02994]
* LBU_0352: 30S ribosomal protein S9 [K02996]
* LBU_0319: 30S ribosomal protein S10 [K02946]
* LBU_0344: 30S ribosomal protein S11 [K02948]
* LBU_0316: 30s ribosomal protein S12 [K02950]
* LBU_0343: 30S ribosomal protein S13 [K02952]
* LBU_0333: 30S ribosomal protein S14A [K02954]
* LBU_0666: 30S ribosomal protein S15 [K02956]
* LBU_1179: 30S ribosomal protein S16 [K02959]
* LBU_0329: 30S ribosomal protein S17 [K02961]
* LBU_0009: 30S Ribosomal protein S18 [K02963]
* LBU_0324: 30S ribosomal protein S19 [K02965]
* LBU_0665: 30S ribosomal protein S20 [K02968]
* LBU_1073: 30S ribosomal protein S21 [K02970]
* LBU_1419: 50S ribosomal protein L1 [K02863]
* LBU_0323: 50S ribosomal protein L2 [K02886]
* LBU_0320: 50S ribosomal protein L3 [K02906]
* LBU_0321: 50S ribosomal protein L4 [K02926]
* LBU_0332: 50S ribosomal protein L5 [K02931]
* LBU_0335: 50S ribosomal protein L6 [K02933]
* LBU_0011: 50S ribosomal protein L9 [K02939]
* LBU_1413: 50S ribosomal protein L10 [K02864]
* LBU_1420: 50S ribosomal protein L11 [K02867]
* LBU_1412: 50S ribosomal protein L7-L12 [K02935]
* LBU_0351: 50S ribosomal protein L13 [K02871]
* LBU_0330: 50S ribosomal protein L14 [K02874]
* LBU_0339: 50S ribosomal protein L15 [K02876]
* LBU_0327: 50S ribosomal protein L16 [K02878]
* LBU_0346: 50S ribosomal protein L17 [K02879]
* LBU_0336: 50S ribosomal protein L18 [K02881]
* LBU_1174: 50S ribosomal protein L19 [K02884]
* LBU_1286: 50S ribosomal protein L20 [K02887]
* LBU_1227: 50s ribosomal protein RL21 [K02888]
* LBU_0325: 50S ribosomal protein L22 [K02890]
* LBU_0322: 50S ribosomal protein L23 [K02892]
* LBU_0331: 50S ribosomal protein L24 [K02895]
* LBU_1226: 50S ribosomal protein L27 [K02899]
* LBU_1198: 50S ribosomal protein L28 [K02902]
* LBU_0328: 50S ribosomal protein L29 [K02904]
* LBU_0338: 50S ribosomal protein L30 [K02907]
* LBU_0286: 50S ribosomal protein L31 type B [K02909]
* LBU_0705: 50S Ribosomal protein L32 [K02911]
* LBU_1423: 50S ribosomal protein L33 type 2 [K02913]
* LBU_1287: 50S ribosomal protein L35 [K02916]
